One subsystem of wProt1 (hongzhonglu/digital_cell_course), a genome-scale metabolic model of Saccharomyces cerevisiae S288C: 3162 reactions and 378 genes (part 7 of 18).
The model file names no subsystems; reactions are grouped by the subsystem or pathway that their identifiers have in BiGG, VMH, KEGG or MetaCyc, so a group may be only a fragment of its pathway.

1106. ribonucleotide reductase (No1)
   0.000957854 prot_P21524 [cytoplasm] + pmet_r_0975 [nucleus] → dADP [nucleus] + H2O [nucleus] + TRX1 disulphide [nucleus]
   Genes: RNR1 [YER070W]

1107. dADP transport (reversible)
   dADP [nucleus] → dADP [cytoplasm]

1108. dADP transport
   dADP [cytoplasm] → dADP [nucleus]

1109. ribonucleotide reductase (No2)
   0.000957854 prot_P49723 [cytoplasm] + pmet_r_0975 [nucleus] → dADP [nucleus] + H2O [nucleus] + TRX1 disulphide [nucleus]
   Genes: RNR4 [YGR180C]

1110. ribonucleotide reductase (No3)
   0.000957854 prot_P21672 [cytoplasm] + pmet_r_0975 [nucleus] → dADP [nucleus] + H2O [nucleus] + TRX1 disulphide [nucleus]
   Genes: RNR3 [YIL066C]

1111. ribonucleotide reductase (No4)
   0.000957854 prot_P09938 [cytoplasm] + pmet_r_0975 [nucleus] → dADP [nucleus] + H2O [nucleus] + TRX1 disulphide [nucleus]
   Genes: RNR2 [YJL026W]

1112. ribonucleotide reductase (No1)
   0.000957854 prot_P21524 [cytoplasm] + pmet_r_0977 [nucleus] → dCDP [nucleus] + H2O [nucleus] + TRX1 disulphide [nucleus]
   Genes: RNR1 [YER070W]

1113. dCDP transport (reversible)
   dCDP [nucleus] → dCDP [cytoplasm]

1114. dCDP transport
   dCDP [cytoplasm] → dCDP [nucleus]

1115. ribonucleotide reductase (No2)
   0.000957854 prot_P49723 [cytoplasm] + pmet_r_0977 [nucleus] → dCDP [nucleus] + H2O [nucleus] + TRX1 disulphide [nucleus]
   Genes: RNR4 [YGR180C]

1116. ribonucleotide reductase (No3)
   0.000957854 prot_P21672 [cytoplasm] + pmet_r_0977 [nucleus] → dCDP [nucleus] + H2O [nucleus] + TRX1 disulphide [nucleus]
   Genes: RNR3 [YIL066C]

1117. ribonucleotide reductase (No4)
   0.000957854 prot_P09938 [cytoplasm] + pmet_r_0977 [nucleus] → dCDP [nucleus] + H2O [nucleus] + TRX1 disulphide [nucleus]
   Genes: RNR2 [YJL026W]

1118. ribonucleotide reductase (No1)
   0.000957854 prot_P21524 [cytoplasm] + pmet_r_0979 [nucleus] → dGDP [nucleus] + H2O [nucleus] + TRX1 disulphide [nucleus]
   Genes: RNR1 [YER070W]

1119. dGDP transport (reversible)
   dGDP [nucleus] → dGDP [cytoplasm]

1120. dGDP transport
   dGDP [cytoplasm] → dGDP [nucleus]

1121. ribonucleotide reductase (No2)
   0.000957854 prot_P49723 [cytoplasm] + pmet_r_0979 [nucleus] → dGDP [nucleus] + H2O [nucleus] + TRX1 disulphide [nucleus]
   Genes: RNR4 [YGR180C]

1122. ribonucleotide reductase (No3)
   0.000957854 prot_P21672 [cytoplasm] + pmet_r_0979 [nucleus] → dGDP [nucleus] + H2O [nucleus] + TRX1 disulphide [nucleus]
   Genes: RNR3 [YIL066C]

1123. ribonucleotide reductase (No4)
   0.000957854 prot_P09938 [cytoplasm] + pmet_r_0979 [nucleus] → dGDP [nucleus] + H2O [nucleus] + TRX1 disulphide [nucleus]
   Genes: RNR2 [YJL026W]

1124. serine palmitotransferase (No1)
   pmet_r_0993 [endoplasmic reticulum] + 0.000180375 prot_Q3E790 [cytoplasm] + 0.000180375 prot_P40970 [cytoplasm] + 0.000180375 prot_P25045 [cytoplasm] → 3-ketosphinganine [endoplasmic reticulum] + carbon dioxide [endoplasmic reticulum] + coenzyme A [endoplasmic reticulum]
   Genes: TSC3 [YBR058C-A] and LCB2 [YDR062W] and LCB1 [YMR296C]

1125. serine palmitotransferase (No2)
   pmet_r_0993 [endoplasmic reticulum] + 0.000180375 prot_P40970 [cytoplasm] + 0.000180375 prot_P25045 [cytoplasm] → 3-ketosphinganine [endoplasmic reticulum] + carbon dioxide [endoplasmic reticulum] + coenzyme A [endoplasmic reticulum]
   Genes: LCB2 [YDR062W] and LCB1 [YMR296C]

1126. sphingoid base-phosphate phosphatase (phytosphingosine 1-phosphate) (No1)
   pmet_r_1004 [endoplasmic reticulum] + 3.33467e-07 prot_P47013 [cytoplasm] → phosphate [endoplasmic reticulum] + phytosphingosine [endoplasmic reticulum]
   Genes: LCB3 [YJL134W]

1127. phytosphingosine [endoplasmic reticulum] SLIME rxn
   phytosphingosine [endoplasmic reticulum] → 0.317513 long-chain base backbone [endoplasmic reticulum] + 0.284483 C18:0 chain [cytoplasm]

1128. long-chain base transport
   long-chain base backbone [endoplasmic reticulum] → long-chain base backbone [cytoplasm]

1129. sphingoid base-phosphate phosphatase (phytosphingosine 1-phosphate) (No2)
   pmet_r_1004 [endoplasmic reticulum] + 3.33467e-07 prot_P23501 [cytoplasm] → phosphate [endoplasmic reticulum] + phytosphingosine [endoplasmic reticulum]
   Genes: YSR3 [YKR053C]

1130. sphingoid base-phosphate phosphatase (sphinganine 1-phosphatase) (No1)
   3.33467e-07 prot_P47013 [cytoplasm] + pmet_r_1005 [endoplasmic reticulum] → phosphate [endoplasmic reticulum] + sphinganine [endoplasmic reticulum]
   Genes: LCB3 [YJL134W]

1131. sphinganine [endoplasmic reticulum] SLIME rxn
   sphinganine [endoplasmic reticulum] → 0.302521 long-chain base backbone [endoplasmic reticulum] + 0.284483 C18:0 chain [cytoplasm]

1132. sphingoid base-phosphate phosphatase (sphinganine 1-phosphatase) (No2)
   3.33467e-07 prot_P23501 [cytoplasm] + pmet_r_1005 [endoplasmic reticulum] → phosphate [endoplasmic reticulum] + sphinganine [endoplasmic reticulum]
   Genes: YSR3 [YKR053C]

1133. sphingolipid long chain base kinase (phytosphingosine) (No1)
   pmet_r_1006 [endoplasmic reticulum] + 0.00650533 prot_Q06147 [cytoplasm] → ADP [endoplasmic reticulum] + H+ [endoplasmic reticulum] + phytosphingosine 1-phosphate [endoplasmic reticulum]
   Genes: LCB5 [YLR260W]

1134. phytosphingosine 1-phosphate [endoplasmic reticulum] SLIME rxn
   phytosphingosine 1-phosphate [endoplasmic reticulum] → 0.397493 long-chain base phosphate backbone [endoplasmic reticulum] + 0.284483 C18:0 chain [cytoplasm]

1135. long-chain base phosphate transport
   long-chain base phosphate backbone [endoplasmic reticulum] → long-chain base phosphate backbone [cytoplasm]

1136. sphingolipid long chain base kinase (phytosphingosine) (No2)
   pmet_r_1006 [endoplasmic reticulum] + 0.00650533 prot_Q12246 [cytoplasm] → ADP [endoplasmic reticulum] + H+ [endoplasmic reticulum] + phytosphingosine 1-phosphate [endoplasmic reticulum]
   Genes: LCB4 [YOR171C]

1137. sphingolipid long chain base kinase (sphinganine) (No1)
   0.00650533 prot_Q06147 [cytoplasm] + pmet_r_1007 [endoplasmic reticulum] → ADP [endoplasmic reticulum] + H+ [endoplasmic reticulum] + sphinganine 1-phosphate [endoplasmic reticulum]
   Genes: LCB5 [YLR260W]

1138. sphinganine 1-phosphate [endoplasmic reticulum] SLIME rxn
   sphinganine 1-phosphate [endoplasmic reticulum] → 0.380485 long-chain base phosphate backbone [endoplasmic reticulum] + 0.284483 C18:0 chain [cytoplasm]

1139. sphingolipid long chain base kinase (sphinganine) (No2)
   0.00650533 prot_Q12246 [cytoplasm] + pmet_r_1007 [endoplasmic reticulum] → ADP [endoplasmic reticulum] + H+ [endoplasmic reticulum] + sphinganine 1-phosphate [endoplasmic reticulum]
   Genes: LCB4 [YOR171C]

1140. succinate dehydrogenase (ubiquinone-6) (No1)
   pmet_r_1021 [mitochondrion] + 1.66334e-06 prot_P37298 [cytoplasm] + 1.66334e-06 prot_P47052 [cytoplasm] + 1.66334e-06 prot_P33421 [cytoplasm] + 1.66334e-06 prot_P21801 [cytoplasm] → fumarate [mitochondrion] + ubiquinol-6 [mitochondrion]
   Genes: SDH4 [YDR178W] and SDH9 [YJL045W] and SDH3 [YKL141W] and SDH2 [YLL041C]

1141. succinate-fumarate transport
   fumarate [mitochondrion] + succinate [cytoplasm] → fumarate [cytoplasm] + succinate [mitochondrion]
   Genes: SFC1 [YJR095W]

1142. formate transport (reversible)
   fumarate [cytoplasm] → fumarate [extracellular]

1143. formate transport
   fumarate [extracellular] → fumarate [cytoplasm]

1144. succinate:NAD+ oxidoreductase (No1)
   NAD [mitochondrion] + succinate [mitochondrion] + 4.22155e-07 prot_P21375 [cytoplasm] → fumarate [mitochondrion] + H+ [mitochondrion] + NADH [mitochondrion]
   Genes: OSM1 [YJR051W]

1145. fumarate reductase (No1)
   FADH2 [mitochondrion] + fumarate [mitochondrion] + 1.80375e-05 prot_P32614 [cytoplasm] → FAD [mitochondrion] + succinate [mitochondrion]
   Genes: FRD1 [YEL047C]

1146. fumarate reductase (reversible) (No1)
   FAD [mitochondrion] + succinate [mitochondrion] + 1.80375e-05 prot_P32614 [cytoplasm] → FADH2 [mitochondrion] + fumarate [mitochondrion]
   Genes: FRD1 [YEL047C]

1147. succinate:NAD+ oxidoreductase (reversible) (No1)
   fumarate [mitochondrion] + H+ [mitochondrion] + NADH [mitochondrion] + 4.22155e-07 prot_P21375 [cytoplasm] → NAD [mitochondrion] + succinate [mitochondrion]
   Genes: OSM1 [YJR051W]

1148. succinate dehydrogenase (ubiquinone-6) (No2)
   pmet_r_1021 [mitochondrion] + 1.66334e-06 prot_P37298 [cytoplasm] + 1.66334e-06 prot_P33421 [cytoplasm] + 1.66334e-06 prot_P21801 [cytoplasm] + 1.66334e-06 prot_Q00711 [cytoplasm] → fumarate [mitochondrion] + ubiquinol-6 [mitochondrion]
   Genes: SDH4 [YDR178W] and SDH3 [YKL141W] and SDH1 [YKL148C] and SDH2 [YLL041C]

1149. succinate dehydrogenase (ubiquinone-6) (No3)
   pmet_r_1021 [mitochondrion] + 1.66334e-06 prot_P47052 [cytoplasm] + 1.66334e-06 prot_P33421 [cytoplasm] + 1.66334e-06 prot_P21801 [cytoplasm] + 1.66334e-06 prot_Q06236 [cytoplasm] → fumarate [mitochondrion] + ubiquinol-6 [mitochondrion]
   Genes: SHH4 [YLR164W] and SDH9 [YJL045W] and SDH3 [YKL141W] and SDH2 [YLL041C]

1150. thioredoxin (No1)
   2.90259e-07 prot_P22803 [cytoplasm] + pmet_r_1037 [nucleus] + 2.90259e-07 prot_P40553 [cytoplasm] → 2 H2O [nucleus] + TRX1 disulphide [nucleus]
   Genes: TRX2 [YGR209C] and DOT5 [YIL010W]

1151. thioredoxin (No2)
   2.90259e-07 prot_P22217 [cytoplasm] + pmet_r_1037 [nucleus] + 2.90259e-07 prot_P40553 [cytoplasm] → 2 H2O [nucleus] + TRX1 disulphide [nucleus]
   Genes: DOT5 [YIL010W] and TRX1 [YLR043C]

1152. thioredoxin reductase (NADPH) (No1)
   8.34168e-06 prot_P25372 [cytoplasm] + pmet_r_1039 [mitochondrion] + 8.34168e-06 prot_P38816 [cytoplasm] → NADP(+) [mitochondrion] + TRX1 [mitochondrion]
   Genes: TRX3 [YCR083W] and TRR2 [YHR106W]

1153. hydrogen peroxide reductase (thioredoxin) (No1)
   hydrogen peroxide [mitochondrion] + TRX1 [mitochondrion] + 2.90259e-07 prot_P34227 [cytoplasm] + 2.90259e-07 prot_P25372 [cytoplasm] → 2 H2O [mitochondrion] + TRX1 disulphide [mitochondrion]
   Genes: PRX1 [YBL064C] and TRX3 [YCR083W]

1154. thioredoxin reductase (NADPH) (No2)
   3.08642e-07 prot_P41921 [cytoplasm] + 3.08642e-07 prot_P25372 [cytoplasm] + pmet_r_1039 [mitochondrion] → NADP(+) [mitochondrion] + TRX1 [mitochondrion]
   Genes: TRX3 [YCR083W] and GLR1 [YPL091W]

1155. elongase II or III (3-oxoicosanoyl-CoA) (No1)
   0.000102881 prot_P25358 [cytoplasm] + pmet_r_2157 [endoplasmic reticulum membrane] → carbon dioxide [endoplasmic reticulum membrane] + coenzyme A [endoplasmic reticulum membrane] + 3-oxoicosanoyl-CoA [endoplasmic reticulum membrane]
   Genes: ELO2 [YCR034W]

1156. elongase II or III (3-oxoicosanoyl-CoA) (No2)
   pmet_r_2157 [endoplasmic reticulum membrane] + 0.000102881 prot_P40319 [cytoplasm] → carbon dioxide [endoplasmic reticulum membrane] + coenzyme A [endoplasmic reticulum membrane] + 3-oxoicosanoyl-CoA [endoplasmic reticulum membrane]
   Genes: ELO3 [YLR372W]

1157. elongase II or III (3-oxodocosanoyl-CoA) (No1)
   0.000102881 prot_P25358 [cytoplasm] + pmet_r_2158 [endoplasmic reticulum membrane] → carbon dioxide [endoplasmic reticulum membrane] + coenzyme A [endoplasmic reticulum membrane] + 3-oxodocosanoyl-CoA [endoplasmic reticulum membrane]
   Genes: ELO2 [YCR034W]

1158. elongase II or III (3-oxodocosanoyl-CoA) (No2)
   0.000102881 prot_P40319 [cytoplasm] + pmet_r_2158 [endoplasmic reticulum membrane] → carbon dioxide [endoplasmic reticulum membrane] + coenzyme A [endoplasmic reticulum membrane] + 3-oxodocosanoyl-CoA [endoplasmic reticulum membrane]
   Genes: ELO3 [YLR372W]

1159. elongase II or III (3-oxotetracosanoyl-CoA) (No1)
   0.000102881 prot_P25358 [cytoplasm] + pmet_r_2159 [endoplasmic reticulum membrane] → carbon dioxide [endoplasmic reticulum membrane] + coenzyme A [endoplasmic reticulum membrane] + 3-oxotetracosanoyl-CoA [endoplasmic reticulum membrane]
   Genes: ELO2 [YCR034W]

1160. elongase II or III (3-oxotetracosanoyl-CoA) (No2)
   0.000102881 prot_P40319 [cytoplasm] + pmet_r_2159 [endoplasmic reticulum membrane] → carbon dioxide [endoplasmic reticulum membrane] + coenzyme A [endoplasmic reticulum membrane] + 3-oxotetracosanoyl-CoA [endoplasmic reticulum membrane]
   Genes: ELO3 [YLR372W]

1161. fatty-acid--CoA ligase (tetradecanoate), ER membrane (No1)
   pmet_r_2195 [endoplasmic reticulum membrane] + 0.00957854 prot_P47912 [cytoplasm] → myristoyl-CoA [endoplasmic reticulum membrane] + AMP [endoplasmic reticulum membrane] + diphosphate [endoplasmic reticulum membrane]
   Genes: FAA4 [YMR246W]

1162. myristoyl-CoA transport, cytoplasm-ER membrane (reversible)
   myristoyl-CoA [endoplasmic reticulum membrane] → myristoyl-CoA [cytoplasm]

1163. myristoyl-CoA transport, cytoplasm-ER membrane
   myristoyl-CoA [cytoplasm] → myristoyl-CoA [endoplasmic reticulum membrane]

1164. myristoyl-CoA transport, cytoplasm-lipid particle
   myristoyl-CoA [cytoplasm] → myristoyl-CoA [lipid particle]

1165. myristoyl-CoA transport, cytoplasm-lipid particle (reversible)
   myristoyl-CoA [lipid particle] → myristoyl-CoA [cytoplasm]

1166. fatty-acid--CoA ligase (tetradecanoate), ER membrane (No2)
   0.00957854 prot_P30624 [cytoplasm] + pmet_r_2195 [endoplasmic reticulum membrane] → myristoyl-CoA [endoplasmic reticulum membrane] + AMP [endoplasmic reticulum membrane] + diphosphate [endoplasmic reticulum membrane]
   Genes: FAA1 [YOR317W]

1167. fatty-acid--CoA ligase (hexadecanoate), ER membrane (No1)
   0.00957854 prot_P47912 [cytoplasm] + pmet_r_2196 [endoplasmic reticulum membrane] → palmitoyl-CoA [endoplasmic reticulum membrane] + AMP [endoplasmic reticulum membrane] + diphosphate [endoplasmic reticulum membrane]
   Genes: FAA4 [YMR246W]

1168. palmitoyl-CoA transport, cytoplasm-ER membrane (reversible)
   palmitoyl-CoA [endoplasmic reticulum membrane] → palmitoyl-CoA [cytoplasm]

1169. palmitoyl-CoA transport
   palmitoyl-CoA [cytoplasm] → palmitoyl-CoA [endoplasmic reticulum]

1170. palmitoyl-CoA transport (reversible)
   palmitoyl-CoA [endoplasmic reticulum] → palmitoyl-CoA [cytoplasm]

1171. palmitoyl-CoA transport, cytoplasm-ER membrane
   palmitoyl-CoA [cytoplasm] → palmitoyl-CoA [endoplasmic reticulum membrane]

1172. palmitoyl-CoA transport, cytoplasm-lipid particle
   palmitoyl-CoA [cytoplasm] → palmitoyl-CoA [lipid particle]

1173. palmitoyl-CoA transport, cytoplasm-lipid particle (reversible)
   palmitoyl-CoA [lipid particle] → palmitoyl-CoA [cytoplasm]

1174. fatty-acid--CoA ligase (hexadecanoate), ER membrane (No2)
   0.00957854 prot_P30624 [cytoplasm] + pmet_r_2196 [endoplasmic reticulum membrane] → palmitoyl-CoA [endoplasmic reticulum membrane] + AMP [endoplasmic reticulum membrane] + diphosphate [endoplasmic reticulum membrane]
   Genes: FAA1 [YOR317W]

1175. fatty-acid--CoA ligase (hexadecenoate), ER membrane (No1)
   0.00957854 prot_P47912 [cytoplasm] + pmet_r_2197 [endoplasmic reticulum membrane] → palmitoleoyl-CoA(4-) [endoplasmic reticulum membrane] + AMP [endoplasmic reticulum membrane] + diphosphate [endoplasmic reticulum membrane]
   Genes: FAA4 [YMR246W]

1176. palmitoleoyl-CoA transport, cytoplasm-ER membrane (reversible)
   palmitoleoyl-CoA(4-) [endoplasmic reticulum membrane] → palmitoleoyl-CoA(4-) [cytoplasm]

1177. palmitoleoyl-CoA transport, cytoplasm-ER membrane
   palmitoleoyl-CoA(4-) [cytoplasm] → palmitoleoyl-CoA(4-) [endoplasmic reticulum membrane]

1178. palmitoleoyl-CoA transport, cytoplasm-lipid particle
   palmitoleoyl-CoA(4-) [cytoplasm] → palmitoleoyl-CoA(4-) [lipid particle]

1179. palmitoleoyl-CoA transport, cytoplasm-lipid particle (reversible)
   palmitoleoyl-CoA(4-) [lipid particle] → palmitoleoyl-CoA(4-) [cytoplasm]

1180. palmitoleoyl-CoA transport, cytoplasm-mitochondrial membrane
   palmitoleoyl-CoA(4-) [cytoplasm] → palmitoleoyl-CoA(4-) [mitochondrial membrane]

1181. palmitoleoyl-CoA transport, cytoplasm-mitochondrial membrane (reversible)
   palmitoleoyl-CoA(4-) [mitochondrial membrane] → palmitoleoyl-CoA(4-) [cytoplasm]

1182. fatty-acid--CoA ligase (hexadecenoate), ER membrane (No2)
   0.00957854 prot_P30624 [cytoplasm] + pmet_r_2197 [endoplasmic reticulum membrane] → palmitoleoyl-CoA(4-) [endoplasmic reticulum membrane] + AMP [endoplasmic reticulum membrane] + diphosphate [endoplasmic reticulum membrane]
   Genes: FAA1 [YOR317W]

1183. fatty-acid--CoA ligase (octadecanoate), ER membrane (No1)
   0.00957854 prot_P47912 [cytoplasm] + pmet_r_2198 [endoplasmic reticulum membrane] → stearoyl-CoA [endoplasmic reticulum membrane] + AMP [endoplasmic reticulum membrane] + diphosphate [endoplasmic reticulum membrane]
   Genes: FAA4 [YMR246W]

1184. stearoyl-CoA transport, cytoplasm-ER membrane (reversible)
   stearoyl-CoA [endoplasmic reticulum membrane] → stearoyl-CoA [cytoplasm]

1185. stearoyl-CoA transport, cytoplasm-ER membrane
   stearoyl-CoA [cytoplasm] → stearoyl-CoA [endoplasmic reticulum membrane]

1186. lysoPI acyltransferase (1-18:0, 2-16:1), ER membrane (No1)
   stearoyl-CoA [endoplasmic reticulum membrane] + sn-2-acyl-1-lysophosphatidylinositol (16:1) [endoplasmic reticulum membrane] + 0.0047081 prot_P38226 [cytoplasm] → coenzyme A [endoplasmic reticulum membrane] + 1-phosphatidyl-1D-myo-inositol (1-18:0, 2-16:1) [endoplasmic reticulum membrane]
   Genes: CST26 [YBR042C]

1187. 1-phosphatidyl-1D-myo-inositol (1-18:0, 2-16:1) transport, ER membrane-Golgi membrane
   1-phosphatidyl-1D-myo-inositol (1-18:0, 2-16:1) [endoplasmic reticulum membrane] → 1-phosphatidyl-1D-myo-inositol (1-18:0, 2-16:1) [Golgi membrane]

1188. 1-phosphatidyl-1D-myo-inositol (1-18:0, 2-16:1) transport, ER membrane-Golgi membrane (reversible)
   1-phosphatidyl-1D-myo-inositol (1-18:0, 2-16:1) [Golgi membrane] → 1-phosphatidyl-1D-myo-inositol (1-18:0, 2-16:1) [endoplasmic reticulum membrane]

1189. 1-phosphatidyl-1D-myo-inositol (1-18:0, 2-16:1) transport, ER membrane-vacuolar membrane
   1-phosphatidyl-1D-myo-inositol (1-18:0, 2-16:1) [endoplasmic reticulum membrane] → 1-phosphatidyl-1D-myo-inositol (1-18:0, 2-16:1) [vacuolar membrane]

1190. 1-phosphatidyl-1D-myo-inositol (1-18:0, 2-16:1) transport, ER membrane-vacuolar membrane (reversible)
   1-phosphatidyl-1D-myo-inositol (1-18:0, 2-16:1) [vacuolar membrane] → 1-phosphatidyl-1D-myo-inositol (1-18:0, 2-16:1) [endoplasmic reticulum membrane]

1191. 1-phosphatidyl-1D-myo-inositol (1-18:0, 2-16:1) transport, ER membrane-cell envelope
   1-phosphatidyl-1D-myo-inositol (1-18:0, 2-16:1) [endoplasmic reticulum membrane] → 1-phosphatidyl-1D-myo-inositol (1-18:0, 2-16:1) [cell envelope]

1192. 1-phosphatidyl-1D-myo-inositol (1-18:0, 2-16:1) transport, ER membrane-cell envelope (reversible)
   1-phosphatidyl-1D-myo-inositol (1-18:0, 2-16:1) [cell envelope] → 1-phosphatidyl-1D-myo-inositol (1-18:0, 2-16:1) [endoplasmic reticulum membrane]

1193. 1-phosphatidyl-1D-myo-inositol (1-18:0, 2-16:1) transport, ER membrane-nucleus
   1-phosphatidyl-1D-myo-inositol (1-18:0, 2-16:1) [endoplasmic reticulum membrane] → 1-phosphatidyl-1D-myo-inositol (1-18:0, 2-16:1) [nucleus]

1194. 1-phosphatidyl-1D-myo-inositol (1-18:0, 2-16:1) transport, ER membrane-nucleus (reversible)
   1-phosphatidyl-1D-myo-inositol (1-18:0, 2-16:1) [nucleus] → 1-phosphatidyl-1D-myo-inositol (1-18:0, 2-16:1) [endoplasmic reticulum membrane]

1195. 1-phosphatidyl-1D-myo-inositol (1-18:0, 2-16:1) transport, cytoplasm-ER membrane (reversible)
   1-phosphatidyl-1D-myo-inositol (1-18:0, 2-16:1) [endoplasmic reticulum membrane] → 1-phosphatidyl-1D-myo-inositol (1-18:0, 2-16:1) [cytoplasm]

1196. 1-phosphatidyl-1D-myo-inositol (1-18:0, 2-16:1) transport, cytoplasm-ER membrane
   1-phosphatidyl-1D-myo-inositol (1-18:0, 2-16:1) [cytoplasm] → 1-phosphatidyl-1D-myo-inositol (1-18:0, 2-16:1) [endoplasmic reticulum membrane]

1197. lysoPI acyltransferase (1-18:0, 2-16:1), ER membrane (reversible) (No1)
   coenzyme A [endoplasmic reticulum membrane] + 1-phosphatidyl-1D-myo-inositol (1-18:0, 2-16:1) [endoplasmic reticulum membrane] + 5.31124e-05 prot_P38226 [cytoplasm] → stearoyl-CoA [endoplasmic reticulum membrane] + sn-2-acyl-1-lysophosphatidylinositol (16:1) [endoplasmic reticulum membrane]
   Genes: CST26 [YBR042C]

1198. lysoPI acyltransferase (1-18:0, 2-18:1), ER membrane (No1)
   stearoyl-CoA [endoplasmic reticulum membrane] + sn-2-acyl-1-lysophosphatidylinositol (18:1) [endoplasmic reticulum membrane] + 0.0047081 prot_P38226 [cytoplasm] → coenzyme A [endoplasmic reticulum membrane] + 1-phosphatidyl-1D-myo-inositol (1-18:0, 2-18:1) [endoplasmic reticulum membrane]
   Genes: CST26 [YBR042C]

1199. 1-phosphatidyl-1D-myo-inositol (1-18:0, 2-18:1) transport, ER membrane-Golgi membrane
   1-phosphatidyl-1D-myo-inositol (1-18:0, 2-18:1) [endoplasmic reticulum membrane] → 1-phosphatidyl-1D-myo-inositol (1-18:0, 2-18:1) [Golgi membrane]

1200. 1-phosphatidyl-1D-myo-inositol (1-18:0, 2-18:1) transport, ER membrane-Golgi membrane (reversible)
   1-phosphatidyl-1D-myo-inositol (1-18:0, 2-18:1) [Golgi membrane] → 1-phosphatidyl-1D-myo-inositol (1-18:0, 2-18:1) [endoplasmic reticulum membrane]

1201. 1-phosphatidyl-1D-myo-inositol (1-18:0, 2-18:1) transport, ER membrane-vacuolar membrane
   1-phosphatidyl-1D-myo-inositol (1-18:0, 2-18:1) [endoplasmic reticulum membrane] → 1-phosphatidyl-1D-myo-inositol (1-18:0, 2-18:1) [vacuolar membrane]

1202. 1-phosphatidyl-1D-myo-inositol (1-18:0, 2-18:1) transport, ER membrane-vacuolar membrane (reversible)
   1-phosphatidyl-1D-myo-inositol (1-18:0, 2-18:1) [vacuolar membrane] → 1-phosphatidyl-1D-myo-inositol (1-18:0, 2-18:1) [endoplasmic reticulum membrane]

1203. 1-phosphatidyl-1D-myo-inositol (1-18:0, 2-18:1) transport, ER membrane-cell envelope
   1-phosphatidyl-1D-myo-inositol (1-18:0, 2-18:1) [endoplasmic reticulum membrane] → 1-phosphatidyl-1D-myo-inositol (1-18:0, 2-18:1) [cell envelope]

1204. 1-phosphatidyl-1D-myo-inositol (1-18:0, 2-18:1) transport, ER membrane-cell envelope (reversible)
   1-phosphatidyl-1D-myo-inositol (1-18:0, 2-18:1) [cell envelope] → 1-phosphatidyl-1D-myo-inositol (1-18:0, 2-18:1) [endoplasmic reticulum membrane]

1205. 1-phosphatidyl-1D-myo-inositol (1-18:0, 2-18:1) transport, ER membrane-nucleus
   1-phosphatidyl-1D-myo-inositol (1-18:0, 2-18:1) [endoplasmic reticulum membrane] → 1-phosphatidyl-1D-myo-inositol (1-18:0, 2-18:1) [nucleus]

1206. 1-phosphatidyl-1D-myo-inositol (1-18:0, 2-18:1) transport, ER membrane-nucleus (reversible)
   1-phosphatidyl-1D-myo-inositol (1-18:0, 2-18:1) [nucleus] → 1-phosphatidyl-1D-myo-inositol (1-18:0, 2-18:1) [endoplasmic reticulum membrane]

1207. 1-phosphatidyl-1D-myo-inositol (1-18:0, 2-18:1) transport, cytoplasm-ER membrane (reversible)
   1-phosphatidyl-1D-myo-inositol (1-18:0, 2-18:1) [endoplasmic reticulum membrane] → 1-phosphatidyl-1D-myo-inositol (1-18:0, 2-18:1) [cytoplasm]

1208. 1-phosphatidyl-1D-myo-inositol (1-18:0, 2-18:1) transport, cytoplasm-ER membrane
   1-phosphatidyl-1D-myo-inositol (1-18:0, 2-18:1) [cytoplasm] → 1-phosphatidyl-1D-myo-inositol (1-18:0, 2-18:1) [endoplasmic reticulum membrane]

1209. lysoPI acyltransferase (1-18:0, 2-18:1), ER membrane (reversible) (No1)
   coenzyme A [endoplasmic reticulum membrane] + 1-phosphatidyl-1D-myo-inositol (1-18:0, 2-18:1) [endoplasmic reticulum membrane] + 5.31124e-05 prot_P38226 [cytoplasm] → stearoyl-CoA [endoplasmic reticulum membrane] + sn-2-acyl-1-lysophosphatidylinositol (18:1) [endoplasmic reticulum membrane]
   Genes: CST26 [YBR042C]

1210. sn-2-acyl-1-lysophosphatidylinositol (18:1) [endoplasmic reticulum membrane] SLIME rxn
   sn-2-acyl-1-lysophosphatidylinositol (18:1) [endoplasmic reticulum membrane] → 0.592621 sn-2-acyl-1-lysophosphatidylinositol backbone [endoplasmic reticulum membrane] + 0.282467 C18:1 chain [cytoplasm]

1211. sn-2-acyl-1-lysophosphatidylinositol transport
   sn-2-acyl-1-lysophosphatidylinositol backbone [endoplasmic reticulum membrane] → sn-2-acyl-1-lysophosphatidylinositol backbone [cytoplasm]

1212. sn-2-acyl-1-lysophosphatidylinositol (16:1) [endoplasmic reticulum membrane] SLIME rxn
   sn-2-acyl-1-lysophosphatidylinositol (16:1) [endoplasmic reticulum membrane] → 0.564567 sn-2-acyl-1-lysophosphatidylinositol backbone [endoplasmic reticulum membrane] + 0.254413 C16:1 chain [cytoplasm]

1213. stearoyl-CoA transport, cytoplasm-lipid particle
   stearoyl-CoA [cytoplasm] → stearoyl-CoA [lipid particle]

1214. stearoyl-CoA transport, cytoplasm-lipid particle (reversible)
   stearoyl-CoA [lipid particle] → stearoyl-CoA [cytoplasm]

1215. fatty-acid--CoA ligase (octadecanoate), ER membrane (No2)
   0.00957854 prot_P30624 [cytoplasm] + pmet_r_2198 [endoplasmic reticulum membrane] → stearoyl-CoA [endoplasmic reticulum membrane] + AMP [endoplasmic reticulum membrane] + diphosphate [endoplasmic reticulum membrane]
   Genes: FAA1 [YOR317W]

1216. fatty-acid--CoA ligase (octadecenoate), ER membrane (No1)
   0.00957854 prot_P47912 [cytoplasm] + pmet_r_2199 [endoplasmic reticulum membrane] → oleoyl-CoA [endoplasmic reticulum membrane] + AMP [endoplasmic reticulum membrane] + diphosphate [endoplasmic reticulum membrane]
   Genes: FAA4 [YMR246W]

1217. oleoyl-CoA transport, cytoplasm-ER membrane (reversible)
   oleoyl-CoA [endoplasmic reticulum membrane] → oleoyl-CoA [cytoplasm]

1218. oleoyl-CoA transport, cytoplasm-ER membrane
   oleoyl-CoA [cytoplasm] → oleoyl-CoA [endoplasmic reticulum membrane]

1219. oleoyl-CoA transport, cytoplasm-lipid particle
   oleoyl-CoA [cytoplasm] → oleoyl-CoA [lipid particle]

1220. oleoyl-CoA transport, cytoplasm-lipid particle (reversible)
   oleoyl-CoA [lipid particle] → oleoyl-CoA [cytoplasm]

1221. oleoyl-CoA transport, cytoplasm-mitochondrial membrane
   oleoyl-CoA [cytoplasm] → oleoyl-CoA [mitochondrial membrane]

1222. oleoyl-CoA transport, cytoplasm-mitochondrial membrane (reversible)
   oleoyl-CoA [mitochondrial membrane] → oleoyl-CoA [cytoplasm]

1223. fatty-acid--CoA ligase (octadecenoate), ER membrane (No2)
   0.00957854 prot_P30624 [cytoplasm] + pmet_r_2199 [endoplasmic reticulum membrane] → oleoyl-CoA [endoplasmic reticulum membrane] + AMP [endoplasmic reticulum membrane] + diphosphate [endoplasmic reticulum membrane]
   Genes: FAA1 [YOR317W]

1224. fatty-acid--CoA ligase (tetradecanoate), lipid particle (No1)
   0.00957854 prot_P47912 [cytoplasm] + pmet_r_2201 [lipid particle] → diphosphate [lipid particle] + AMP [lipid particle] + myristoyl-CoA [lipid particle]
   Genes: FAA4 [YMR246W]

1225. fatty-acid--CoA ligase (tetradecanoate), lipid particle (No2)
   0.00957854 prot_P30624 [cytoplasm] + pmet_r_2201 [lipid particle] → diphosphate [lipid particle] + AMP [lipid particle] + myristoyl-CoA [lipid particle]
   Genes: FAA1 [YOR317W]

1226. fatty-acid--CoA ligase (hexadecanoate), lipid particle (No1)
   0.00957854 prot_P47912 [cytoplasm] + pmet_r_2202 [lipid particle] → diphosphate [lipid particle] + AMP [lipid particle] + palmitoyl-CoA [lipid particle]
   Genes: FAA4 [YMR246W]

1227. fatty-acid--CoA ligase (hexadecanoate), lipid particle (No2)
   0.00957854 prot_P30624 [cytoplasm] + pmet_r_2202 [lipid particle] → diphosphate [lipid particle] + AMP [lipid particle] + palmitoyl-CoA [lipid particle]
   Genes: FAA1 [YOR317W]

1228. fatty-acid--CoA ligase (hexadecenoate), lipid particle (No1)
   0.00957854 prot_P47912 [cytoplasm] + pmet_r_2203 [lipid particle] → diphosphate [lipid particle] + AMP [lipid particle] + palmitoleoyl-CoA(4-) [lipid particle]
   Genes: FAA4 [YMR246W]

1229. fatty-acid--CoA ligase (hexadecenoate), lipid particle (No2)
   0.00957854 prot_P30624 [cytoplasm] + pmet_r_2203 [lipid particle] → diphosphate [lipid particle] + AMP [lipid particle] + palmitoleoyl-CoA(4-) [lipid particle]
   Genes: FAA1 [YOR317W]

1230. fatty-acid--CoA ligase (octadecanoate), lipid particle (No1)
   0.00957854 prot_P47912 [cytoplasm] + pmet_r_2204 [lipid particle] → diphosphate [lipid particle] + AMP [lipid particle] + stearoyl-CoA [lipid particle]
   Genes: FAA4 [YMR246W]

1231. fatty-acid--CoA ligase (octadecanoate), lipid particle (No2)
   0.00957854 prot_P30624 [cytoplasm] + pmet_r_2204 [lipid particle] → diphosphate [lipid particle] + AMP [lipid particle] + stearoyl-CoA [lipid particle]
   Genes: FAA1 [YOR317W]

1232. fatty-acid--CoA ligase (octadecenoate), lipid particle (No1)
   0.00957854 prot_P47912 [cytoplasm] + pmet_r_2205 [lipid particle] → diphosphate [lipid particle] + AMP [lipid particle] + oleoyl-CoA [lipid particle]
   Genes: FAA4 [YMR246W]

1233. fatty-acid--CoA ligase (octadecenoate), lipid particle (No2)
   0.00957854 prot_P30624 [cytoplasm] + pmet_r_2205 [lipid particle] → diphosphate [lipid particle] + AMP [lipid particle] + oleoyl-CoA [lipid particle]
   Genes: FAA1 [YOR317W]

1234. 2-enoyl-CoA hydratase (3-hydroxydecanoyl-CoA) (No1)
   H2O [peroxisome] + trans-dec-2-enoyl-CoA [peroxisome] + 7.15922e-07 prot_Q02207 [cytoplasm] → (R)-3-hydroxydecanoyl-CoA [peroxisome]
   Genes: FOX2 [YKR009C]

1235. 3-hydroxyacyl-CoA dehydrogenase (3-oxodecanoyl-CoA) (No1)
   (R)-3-hydroxydecanoyl-CoA [peroxisome] + NAD [peroxisome] + 7.15922e-07 prot_Q02207 [cytoplasm] → 3-oxodecanoyl-CoA [peroxisome] + H+ [peroxisome] + NADH [peroxisome]
   Genes: FOX2 [YKR009C]

1236. 2-enoyl-CoA hydratase (3-hydroxydodecanoyl-CoA) (No1)
   H2O [peroxisome] + trans-dodec-2-enoyl-CoA [peroxisome] + 7.15922e-07 prot_Q02207 [cytoplasm] → (R)-3-hydroxylauroyl-CoA [peroxisome]
   Genes: FOX2 [YKR009C]

1237. 3-hydroxyacyl-CoA dehydrogenase (3-oxododecanoyl-CoA) (No1)
   (R)-3-hydroxylauroyl-CoA [peroxisome] + NAD [peroxisome] + 7.15922e-07 prot_Q02207 [cytoplasm] → 3-oxolauroyl-CoA [peroxisome] + H+ [peroxisome] + NADH [peroxisome]
   Genes: FOX2 [YKR009C]

1238. 2-enoyl-CoA hydratase (3-hydroxytetradecanoyl-CoA) (No1)
   H2O [peroxisome] + trans-tetradec-2-enoyl-CoA [peroxisome] + 7.15922e-07 prot_Q02207 [cytoplasm] → (S)-3-hydroxytetradecanoyl-CoA [peroxisome]
   Genes: FOX2 [YKR009C]

1239. 3-hydroxyacyl-CoA dehydrogenase (3-oxotetradecanoyl-CoA) (No1)
   (S)-3-hydroxytetradecanoyl-CoA [peroxisome] + NAD [peroxisome] + 7.15922e-07 prot_Q02207 [cytoplasm] → 3-oxotetradecanoyl-CoA [peroxisome] + H+ [peroxisome] + NADH [peroxisome]
   Genes: FOX2 [YKR009C]

1240. 2-enoyl-CoA hydratase (3-hydroxyhexadecanoyl-CoA) (No1)
   H2O [peroxisome] + hexadec-2-enoyl-CoA [peroxisome] + 7.15922e-07 prot_Q02207 [cytoplasm] → (S)-3-hydroxypalmitoyl-CoA [peroxisome]
   Genes: FOX2 [YKR009C]

1241. 3-hydroxyacyl-CoA dehydrogenase (3-oxohexadecanoyl-CoA) (No1)
   (S)-3-hydroxypalmitoyl-CoA [peroxisome] + NAD [peroxisome] + 7.15922e-07 prot_Q02207 [cytoplasm] → 3-oxopalmitoyl-CoA [peroxisome] + H+ [peroxisome] + NADH [peroxisome]
   Genes: FOX2 [YKR009C]

1242. 2-enoyl-CoA hydratase (3-hydroxyoctadecanoyl-CoA) (No1)
   H2O [peroxisome] + trans-octadec-2-enoyl-CoA [peroxisome] + 7.15922e-07 prot_Q02207 [cytoplasm] → 3-hydroxyoctadecanoyl-CoA [peroxisome]
   Genes: FOX2 [YKR009C]

1243. 3-hydroxyacyl-CoA dehydrogenase (3-oxooctadecanoyl-CoA) (No1)
   3-hydroxyoctadecanoyl-CoA [peroxisome] + NAD [peroxisome] + 7.15922e-07 prot_Q02207 [cytoplasm] → 3-oxooctadecanoyl-CoA [peroxisome] + H+ [peroxisome] + NADH [peroxisome]
   Genes: FOX2 [YKR009C]

1244. 2-enoyl-CoA hydratase (3-hydroxyhexacosanoyl-CoA) (No1)
   H2O [peroxisome] + trans-hexacos-2-enoyl-CoA [peroxisome] + 7.15922e-07 prot_Q02207 [cytoplasm] → (S)-3-hydroxyhexacosanoyl-CoA [peroxisome]
   Genes: FOX2 [YKR009C]

1245. 3-hydroxyacyl-CoA dehydrogenase (3-oxohexacosanoyl-CoA) (No1)
   (S)-3-hydroxyhexacosanoyl-CoA [peroxisome] + NAD [peroxisome] + 7.15922e-07 prot_Q02207 [cytoplasm] → 3-oxohexacosanoyl-CoA [peroxisome] + H+ [peroxisome] + NADH [peroxisome]
   Genes: FOX2 [YKR009C]

1246. 2-enoyl-CoA hydratase (3-hydroxybutanoyl-CoA) (No1)
   H2O [peroxisome] + but-2-enoyl-CoA [peroxisome] + 7.15922e-07 prot_Q02207 [cytoplasm] → (R)-3-hydroxybutanoyl-CoA [peroxisome]
   Genes: FOX2 [YKR009C]

1247. 3-hydroxyacyl-CoA dehydrogenase (3-oxobutanoyl-CoA) (No1)
   NAD [peroxisome] + (R)-3-hydroxybutanoyl-CoA [peroxisome] + 7.15922e-07 prot_Q02207 [cytoplasm] → H+ [peroxisome] + NADH [peroxisome] + acetoacetyl-CoA [peroxisome]
   Genes: FOX2 [YKR009C]

1248. 2-enoyl-CoA hydratase (3-hydroxyhexanoyl-CoA) (No1)
   H2O [peroxisome] + trans-hex-2-enoyl-CoA [peroxisome] + 7.15922e-07 prot_Q02207 [cytoplasm] → (R)-3-hydroxyhexanoyl-CoA [peroxisome]
   Genes: FOX2 [YKR009C]

1249. 3-hydroxyacyl-CoA dehydrogenase (3-oxohexanoyl-CoA) (No1)
   NAD [peroxisome] + (R)-3-hydroxyhexanoyl-CoA [peroxisome] + 7.15922e-07 prot_Q02207 [cytoplasm] → H+ [peroxisome] + NADH [peroxisome] + 3-oxohexanoyl-CoA [peroxisome]
   Genes: FOX2 [YKR009C]

1250. 2-enoyl-CoA hydratase (3-hydroxyoctanoyl-CoA) (No1)
   H2O [peroxisome] + trans-oct-2-enoyl-CoA [peroxisome] + 7.15922e-07 prot_Q02207 [cytoplasm] → (R)-3-hydroxyoctanoyl-CoA [peroxisome]
   Genes: FOX2 [YKR009C]

1251. 3-hydroxyacyl-CoA dehydrogenase (3-oxooctanoyl-CoA) (No1)
   NAD [peroxisome] + (R)-3-hydroxyoctanoyl-CoA [peroxisome] + 7.15922e-07 prot_Q02207 [cytoplasm] → H+ [peroxisome] + NADH [peroxisome] + 3-oxooctanoyl-CoA [peroxisome]
   Genes: FOX2 [YKR009C]

1252. 2-enoyl-CoA hydratase (3-hydroxyicosanoyl-CoA) (No1)
   H2O [peroxisome] + trans-icos-2-enoyl-CoA [peroxisome] + 7.15922e-07 prot_Q02207 [cytoplasm] → (R)-3-hydroxyicosanoyl-CoA [peroxisome]
   Genes: FOX2 [YKR009C]

1253. 3-hydroxyacyl-CoA dehydrogenase (3-oxoicosanoyl-CoA) (No1)
   NAD [peroxisome] + (R)-3-hydroxyicosanoyl-CoA [peroxisome] + 7.15922e-07 prot_Q02207 [cytoplasm] → H+ [peroxisome] + NADH [peroxisome] + 3-oxoicosanoyl-CoA [peroxisome]
   Genes: FOX2 [YKR009C]

1254. 2-enoyl-CoA hydratase (3-hydroxydocosanoyl-CoA) (No1)
   H2O [peroxisome] + trans-docos-2-enoyl-CoA [peroxisome] + 7.15922e-07 prot_Q02207 [cytoplasm] → (R)-3-hydroxydocosanoyl-CoA [peroxisome]
   Genes: FOX2 [YKR009C]

1255. 3-hydroxyacyl-CoA dehydrogenase (3-oxodocosanoyl-CoA) (No1)
   NAD [peroxisome] + (R)-3-hydroxydocosanoyl-CoA [peroxisome] + 7.15922e-07 prot_Q02207 [cytoplasm] → H+ [peroxisome] + NADH [peroxisome] + 3-oxodocosanoyl-CoA [peroxisome]
   Genes: FOX2 [YKR009C]

1256. 2-enoyl-CoA hydratase (3-hydroxytetracosanoyl-CoA) (No1)
   H2O [peroxisome] + trans-tetracos-2-enoyl-CoA [peroxisome] + 7.15922e-07 prot_Q02207 [cytoplasm] → (R)-3-hydroxytetracosanoyl-CoA [peroxisome]
   Genes: FOX2 [YKR009C]

1257. 3-hydroxyacyl-CoA dehydrogenase (3-oxotetracosanoyl-CoA) (No1)
   NAD [peroxisome] + (R)-3-hydroxytetracosanoyl-CoA [peroxisome] + 7.15922e-07 prot_Q02207 [cytoplasm] → H+ [peroxisome] + NADH [peroxisome] + 3-oxotetracosanoyl-CoA [peroxisome]
   Genes: FOX2 [YKR009C]

1258. 2-enoyl-CoA hydratase (3-hydroxy-cis-hexadec-9-enoyl-CoA) (No1)
   H2O [peroxisome] + trans-2,cis-9-hexadecadienoyl-CoA [peroxisome] + 7.15922e-07 prot_Q02207 [cytoplasm] → (R)-3-hydroxy-cis-hexadec-9-enoyl-CoA [peroxisome]
   Genes: FOX2 [YKR009C]

1259. 3-hydroxyacyl-CoA dehydrogenase (3-oxo-cis-hexadec-9-enoyl-CoA) (No1)
   NAD [peroxisome] + (R)-3-hydroxy-cis-hexadec-9-enoyl-CoA [peroxisome] + 7.15922e-07 prot_Q02207 [cytoplasm] → H+ [peroxisome] + NADH [peroxisome] + 3-oxo-cis-hexadec-9-enoyl-CoA [peroxisome]
   Genes: FOX2 [YKR009C]

1260. 2-enoyl-CoA hydratase (3-hydroxy-cis-tetradec-7-enoyl-CoA) (No1)
   H2O [peroxisome] + trans-2,cis-7-tetradecadienoyl-CoA [peroxisome] + 7.15922e-07 prot_Q02207 [cytoplasm] → (R)-3-hydroxy-cis-tetradec-7-enoyl-CoA [peroxisome]
   Genes: FOX2 [YKR009C]

1261. 3-hydroxyacyl-CoA dehydrogenase (3-oxo-cis-tetradec-7-enoyl-CoA) (No1)
   NAD [peroxisome] + (R)-3-hydroxy-cis-tetradec-7-enoyl-CoA [peroxisome] + 7.15922e-07 prot_Q02207 [cytoplasm] → H+ [peroxisome] + NADH [peroxisome] + 3-oxo-cis-tetradec-7-enoyl-CoA [peroxisome]
   Genes: FOX2 [YKR009C]

1262. 2-enoyl-CoA hydratase (3-hydroxy-cis-dodec-5-enoyl-CoA) (No1)
   H2O [peroxisome] + trans-2,cis-5-dodecadienoyl-CoA [peroxisome] + 7.15922e-07 prot_Q02207 [cytoplasm] → (R)-3-hydroxy-cis-dodec-5-enoyl-CoA [peroxisome]
   Genes: FOX2 [YKR009C]

1263. 3-hydroxyacyl-CoA dehydrogenase (3-oxo-cis-dodec-5-enoyl-CoA) (No1)
   NAD [peroxisome] + (R)-3-hydroxy-cis-dodec-5-enoyl-CoA [peroxisome] + 7.15922e-07 prot_Q02207 [cytoplasm] → H+ [peroxisome] + NADH [peroxisome] + 3-oxo-cis-dodec-5-enoyl-CoA [peroxisome]
   Genes: FOX2 [YKR009C]

1264. 2-enoyl-CoA hydratase (3-hydroxy-cis-octadec-9-enoyl-CoA) (No1)
   H2O [peroxisome] + trans-2,cis-9-octadecadienoyl-CoA [peroxisome] + 7.15922e-07 prot_Q02207 [cytoplasm] → (R)-3-hydroxy-cis-octadec-9-enoyl-CoA [peroxisome]
   Genes: FOX2 [YKR009C]

1265. 3-hydroxyacyl-CoA dehydrogenase (3-oxo-cis-octadec-9-enoyl-CoA) (No1)
   NAD [peroxisome] + (R)-3-hydroxy-cis-octadec-9-enoyl-CoA [peroxisome] + 7.15922e-07 prot_Q02207 [cytoplasm] → H+ [peroxisome] + NADH [peroxisome] + 3-oxo-cis-octadec-9-enoyl-CoA [peroxisome]
   Genes: FOX2 [YKR009C]

1266. 2-enoyl-CoA hydratase (3-hydroxy-cis-hexadec-7-enoyl-CoA) (No1)
   H2O [peroxisome] + trans-2,cis-7-hexadecadienoyl-CoA [peroxisome] + 7.15922e-07 prot_Q02207 [cytoplasm] → (R)-3-hydroxy-cis-hexadec-7-enoyl-CoA [peroxisome]
   Genes: FOX2 [YKR009C]

1267. 3-hydroxyacyl-CoA dehydrogenase (3-oxo-cis-hexadec-7-enoyl-CoA) (No1)
   NAD [peroxisome] + (R)-3-hydroxy-cis-hexadec-7-enoyl-CoA [peroxisome] + 7.15922e-07 prot_Q02207 [cytoplasm] → H+ [peroxisome] + NADH [peroxisome] + 3-oxo-cis-hexadec-7-enoyl-CoA [peroxisome]
   Genes: FOX2 [YKR009C]

1268. 2-enoyl-CoA hydratase (3-hydroxy-cis-tetradec-5-enoyl-CoA) (No1)
   H2O [peroxisome] + trans-2,cis-5-tetradecadienoyl-CoA [peroxisome] + 7.15922e-07 prot_Q02207 [cytoplasm] → (R)-3-hydroxy-cis-tetradec-5-enoyl-CoA [peroxisome]
   Genes: FOX2 [YKR009C]

1269. 3-hydroxyacyl-CoA dehydrogenase (3-oxo-cis-tetradec-5-enoyl-CoA) (No1)
   NAD [peroxisome] + (R)-3-hydroxy-cis-tetradec-5-enoyl-CoA [peroxisome] + 7.15922e-07 prot_Q02207 [cytoplasm] → H+ [peroxisome] + NADH [peroxisome] + 3-oxo-cis-tetradec-5-enoyl-CoA [peroxisome]
   Genes: FOX2 [YKR009C]

1270. delta(3,5)-delta(2,4)-dienoyl-CoA isomerase (trans-3,cis-5-dodecadienoyl-CoA) (No1)
   trans-3,cis-5-dodecadienoyl-CoA [peroxisome] + 4.2735e-05 prot_Q08558 [cytoplasm] → trans-2,trans-4-dodecadienoyl-CoA [peroxisome]
   Genes: DCI1 [YOR180C]

Subsystem: Transport